Bacillus_sp._bc15 (ranjanpornl/smetana_tests): penicillin breakdown
Organism: Bacillus sp. bc15
3 reactions and 1 gene.
The model file names no subsystems; reactions are grouped by the subsystem or pathway that their identifiers have in BiGG, VMH, KEGG or MetaCyc, so a group may be only a fragment of its pathway.

1. 6 aminopenicillanic acid transport via outer membrane porin (6APAt1)
   6 Aminopenicillanic acid [extracellular space] ⇌ 6 Aminopenicillanic acid [periplasm]

2. Penicillin Amidase (PENAM), EC 3.5.1.11
   H2O + Penicillin G C16H18N2O4S ⇌ 6 Aminopenicillanic acid + Phenylacetic acid  (periplasm)
   Genes: BUA87_RS07925

3. Penicillin transport via outer membrane porin (PENGt1)
   Penicillin G C16H18N2O4S [extracellular space] ⇌ Penicillin G C16H18N2O4S [periplasm]